m9-EX_glcr_e:10.0-EX_leu__L_e:10.0Context_Model (extrevaro/e-merlin): Pentose phosphate pathway
Organism: Escherichia coli str. K-12 substr. MG1655
8 reactions and 11 genes.
The model file names no subsystems; reactions are grouped by the subsystem or pathway that their identifiers have in BiGG, VMH, KEGG or MetaCyc, so a group may be only a fragment of its pathway.

- D-Glucose 6-phosphate + NADP+ <-> 6-phospho-D-glucono-1,5-lactone + H+ + NADPH in the cytosol. Glucose 6-phosphate dehydrogenase (EC 1.1.1.363, 1.1.1.49), encoded by zwf.
- 6-phospho-D-glucono-1,5-lactone + H2O -> 6-Phospho-D-gluconate + H+ in the cytosol. 6-phosphogluconolactonase (EC 3.1.1.31), encoded by pgl.
- 6-Phospho-D-gluconate + NADP+ -> CO2 + NADPH + D-Ribulose 5-phosphate in the cytosol. Phosphogluconate dehydrogenase (EC 1.1.1.351, 1.1.1.44), encoded by gnd.
- D-Ribulose 5-phosphate <-> D-Xylulose 5-phosphate in the cytosol. Ribulose 5-phosphate 3-epimerase (EC 5.1.3.1), encoded by rpe or sgcE.
- Alpha-D-Ribose 5-phosphate + D-Xylulose 5-phosphate <-> Glyceraldehyde 3-phosphate + Sedoheptulose 7-phosphate in the cytosol. Transketolase (EC 2.2.1.1), encoded by tktB or tktA.
- D-Erythrose 4-phosphate + D-Xylulose 5-phosphate <-> D-Fructose 6-phosphate + Glyceraldehyde 3-phosphate in the cytosol. Transketolase (EC 2.2.1.1), encoded by tktB or tktA.
- Glyceraldehyde 3-phosphate + Sedoheptulose 7-phosphate <-> D-Fructose 6-phosphate + D-Erythrose 4-phosphate in the cytosol. Transaldolase (EC 2.2.1.2), encoded by talB or talA.
- Alpha-D-Ribose 5-phosphate <-> D-Ribulose 5-phosphate in the cytosol. Ribose-5-phosphate isomerase (EC 5.3.1.6), encoded by rpiA or rpiB.